Isolated in Homo sapiens
Subsystem of MDMAMB_231 (SysBioChalmers/EnzymeConstrained_humanModels), a genome-scale metabolic model of Homo sapiens. It holds 15 reactions and 373 genes.

reaction | equation | compartment | EC | gene rule | PMID
HMR_8643: Carboxylesterase | cocaine + H2O → benzoate + ecgonine-methyl ester + H+ | cytosol | 3.1.1.1, 3.1.1.84, 3.1.1.56 | CES2 | -
HMR_8645 | cocaine + H2O → benzoate + ecgonine-methyl ester + H+ | endoplasmic reticulum | 3.1.1.84 | CES2 | -
HMR_9474 | hippurate + SAM → H+ + O-methylhippurate + SAH | cytosol | 2.1.1.6 | COMT or LRRC51 | 4436409
HMR_9801: GTP:5-Hydroxy-L-Lysine O-Phosphotransferase | GTP + L-hydroxylysine ⇌ GDP + 5-Phosphonooxy-L-lysine | cytosol | 2.7.1.81 | HYKK | -
HMR_9807: 5-Phosphonooxy-L-Lysine Phospho-Lyase | H2O + 5-Phosphonooxy-L-lysine → 2-aminoadipate 6-semialdehyde + H+ + NH3 + Pi | cytosol | 4.2.3.134 | PHYKPL | -
HMR_9571 | gamma-glutamyl-beta-cyanoalanine + H2O → glutamate + H+ + L-3-cyanoalanine | extracellular | 2.3.2.2 | GGT5 or GGT1 or GGT7 | 1968061
HMR_9572 | glutamate + 2 H+ + L-3-cyanoalanine → CO2 + gamma-glutamyl-3-aminopropiononitrile + H2O | extracellular | 2.3.2.2 | GGT5 or GGT1 or GGT7 | 1968061
HMR_9488 | 2 [phosphorylase B] + 4 ATP → [phosphorylase A] + 4 ADP | cytosol | 2.7.11.19 | PHKA2 or CALM2 or PHKG2 or CALM3 or CALM1 | -
HMR_9489 | [phosphorylase A] + 4 H2O → 2 [phosphorylase B] + 4 H+ + 4 Pi | cytosol | 3.1.3.17 | - | -
HMR_9493 | m00190c + ATP → [myosin light chain]-phosphate + ADP | cytosol | 2.7.11.18 | MYLK or OBSL1 | -
HMR_9494 | [myosin light chain]-phosphate + H2O → m00190c + H+ + Pi | cytosol | 3.1.3.53 | - | -
HMR_9516 | [pyruvate dehydrogenase (acetyl transferring)]-phosphate + H2O → [pyruvate dehydrogenase (acetyl transferring)] + Pi | cytosol | 3.1.3.43 | PDP1 or PDP2 | -
HMR_9517 | [pyruvate dehydrogenase (acetyl transferring)] + ATP → [pyruvate dehydrogenase (acetyl transferring)]-phosphate + ADP + H+ | cytosol | 2.7.11.2 | PDK2 or PDK3 or PDK1 | -
HMR_9577 | [protein] + ATP → ADP + phosphoprotein | cytosol | 2.7.11.1, 2.7.11.8, 2.7.11.9, 2.7.11.10, 2.7.11.11, 2.7.11.12, 2.7.11.13, 2.7.11.17, 2.7.11.21, 2.7.11.22, 2.7.11.24, 2.7.11.25, 2.7.11.30, 2.7.12.1, 2.7.12.2 | (TGFBR1 and TGFBR2) or (IKBKB and CHUK) or (CSNK2A2 and CSNK2A1) or (CDK8 and CDK19) or (RAF1 and BRAF) or CAMKK1 or PRKAR2B or MAP3K14 or MAP3K9 or MARK4 or CDK11A or DYRK4 or MAP4K3 or MAP4K5 or CLK1 or PRKCH or VRK2 or MAP2K3 or DAPK2 or TRIO or MAPK9 or EIF2AK2 or CDK14 or CAMK2B or RIOK2 or CDK17 or WNK1 or HIPK2 or PKN2 or MAP2K4 or SLK or CDK13 or PRKCZ or ROCK1 or MAST4 or MAPK6 or TESK2 or CSNK2A2 or MAP4K4 or RPS6KA2 or PRKACA or SPEG or MARK2 or STK10 or MAP3K13 or NUAK1 or MARK3 or MAP2K7 or ARAF or MKNK1 or MOK or STK17B or ULK2 or MAP3K4 or MAST2 or EIF2AK1 or NLK or AURKA or MAPKAPK5 or MAP3K20 or MAP3K1 or SRPK1 or CDC7 or MAST3 or MKNK2 or MAPK1 or CDKL1 or VRK1 or RPS6KA5 or STK4 or CSNK2A1 or RIOK3 or PIM2 or CDK16 or STK24 or MAPK3 or SGK3 or RIPK2 or STK3 or DMPK or VRK3 or AURKC or DYRK1B or AKT2 or PRKD2 or MAST1 or CDK6 or PRKAG2 or LIMK1 or TESK1 or MAPK8 or BMPR1A or MAP3K8 or RPS6KB1 or PRKAR1A or HIPK3 or CAMKK2 or MAPK14 or STK38 or CILK1 or PRP4K or TTK or CERT1 or CLK4 or CSNK1A1 or PRKAR2A or NEK11 or MAPKAPK3 or ACVR2B or NEK4 or ACVR1 or STK16 or PASK or STK25 or PRKD3 or AAK1 or AKT3 or NEK2 or RPS6KA1 or STK11 or SGK1 or NEK6 or NEK9 or MASTL or ACVR2A or CIT or PKN1 or CDK2 or RIOK1 or GTF2F1 or STK35 or WNK4 or MAP2K2 or DYRK2 or PKMYT1 or EIF2AK4 or PRKCSH or STK33 or PAK4 or MAP3K10 or LATS1 or PRKAB2 or PRKAA1 or DSTYK or CSNK1G2 or CDK7 or IRAK2 or CAMK1 or ROCK2 or STK26 or TAOK3 or SRPK2 or MAP3K7 or CDK4 or ACVR1B or NEK3 or RPS6KC1 or CDK9 or PIM1 or RIPK1 or NEK1 or MAP2K5 or ENSG00000137843 or CDK15 or BMP2K or MAP3K12 or TSSK4 or ULK3 or PDPK1 or MINK1 or CSNK1D or AKT1 or PLK4 or MAP3K6 or PRKACB or DYRK3 or MAP3K21 or CDC42BPA or CAMK2D or PLK2 or TLK2 or CASK or TAF1 or CAMK2G or PAK1 or ATM or CHEK1 or TAOK2 or LATS2 or CSNK1G3 or NEK7 or UHMK1 or CAMK4 or PRKCA or LRRK1 or TNIK or CDK20 or MAPK13 or BUB1B or SMG1 or DYRK1A or PINK1 or PSKH1 or PKN3 or BRSK1 or TAOK1 or SIK3 or NEK8 or RPS6KA4 or PRKAA2 or TSSK3 or MAPKAPK2 or HIPK1 or STK36 or NUAK2 or PRKCI or SNRK or PRKCD or STK17A or CDK5 or FASTK or MELK or STK32C or ILK or WEE1 or MAPK7 or PLK1 or CDK12 or DAPK3 or ULK4 or MAP4K2 or PBK or MLKL or MAP2K1 or CSNK1G1 or BUB1 or MAP3K2 or SIK2 or CDK1 or DCLK2 or PRKCE or CDC42BPG or EIF2AK3 or TP53RK or OXSR1 or MAP3K11 or PLK3 or ATR or RPS6KB2 or CLK2 or ULK1 or RPS6KA3 or TSSK6 or ERN1 or GAK or AURKB or CLK3 or PAK2 or MAPK15 or LIMK2 or CAMK1D or RIPK4 or TBK1 or CHEK2 or PRKX or IRAK1 or SRPK3 or CDK10 or MAPK11 or BCR or MAPK12 or PRKAR1B or PIK3R4 or DAPK1 or MAP3K5 or IRAK4 or PIM3 or TLK1 or STK39 or CDC42BPB or MAP3K3 or BMPR2 or WHR1 or CSNK2B or STK38L or CSNK1E or CDK11B or CDK3 or PRKDC or IKBKE | -
HMR_9578 | H2O + phosphoprotein → [protein] + H+ + Pi | cytosol | 3.1.3.16 | (PPP3CA and PPP3R1) or (PPP2R1A and PPP2CA) or (PPP2CB and PPP2R1A and PPP2R2A) or PPP5C or PHLPP2 or CTDP1 or PPP2R3A or PPP2R2C or DUSP12 or PHLPP1 or SSH1 or PPM1F or CDKN3 or PPM1A or PPP3CB or DUSP3 or PTPMT1 or DUSP16 or EPM2A or DUSP22 or PPM1G or PPP6C or PPP1R3C or DUSP1 or DUSP4 or PPP3CC or RPAP2 or STYXL1 or ILKAP or PPP2R1B or PPM1B or DUSP5 or DUSP6 or SSH2 or DUSP10 or DUSP11 or CTDSP1 or CTDSPL or PPP4C or DUSP23 or SSU72 or PPM1K or DUSP7 or PPM1M or UBLCP1 or DUSP18 or ENSG00000167393 or PPM1D or PPP1CA or SSH3 or CTDSP2 or PPP1R2 or PPP1CC or DUSP28 or PPP1CB or PGAM5 or DUSP14 | -